AGORA2 Escherichia coli KTE106: Flavonoid, isoflavonoid, and polyphenol metabolism
Organism: Escherichia coli KTE106
23 reactions and 21 genes.

1. S-Adenosyl-L-methionine:zymosterol C-methyltransferase (AMZMT)
   S-Adenosyl-L-methionine + zymosterol <=> S-Adenosyl-L-homocysteine + Fecosterol + H+  (cytosol)
   Genes: WI9_RS10585 or WP_000816232.1

2. S-Adenosyl-L-methionine: Cycloartenol Methyltransferase (CARTNLMT)
   S-Adenosyl-L-methionine + Cycloartenol <=> 24-Methylenecycloartanol + S-Adenosyl-L-homocysteine + H+  (cytosol)
   Genes: WP_000816232.1 or WI9_RS10585

3. S-Adenosyl-L-methionine:cytochrome-c-L-lysine N6-methyltransferase (CCLYSMT)
   Protein N6,N6-dimethyl-L-lysine + S-Adenosyl-L-methionine <=> Protein N6,N6,N6-trimethyl-L-lysine + S-Adenosyl-L-homocysteine  (cytosol)
   Genes: WI9_RS13345

4. S-Adenosyl-L-methionine:calmodulin-L-lysine N6-methyltransferase (CLYSMT)
   S-Adenosyl-L-methionine + Calmodulin L-lysine <=> S-Adenosyl-L-homocysteine + Calmodulin N6-methyl-L-lysine + H+  (cytosol)
   Genes: WI9_RS13345

5. S-adenosyl-L-methionine:16-methoxy-2,3-dihydro-3-hydroxytabersonine N-methyltransferase (MDHHTMT)
   16-Methoxy-2,3-dihydro-3-hydroxytabersonine + S-Adenosyl-L-methionine <=> S-Adenosyl-L-homocysteine + Deacetoxyvindoline + H+  (cytosol)
   Genes: WI9_RS01580 or WP_000805462.1

6. S-Adenosyl-L-methionine:5,7,4-trihydroxyflavone 4-O-methyltransferase (SMTHFMT)
   S-Adenosyl-L-methionine + Apigenin <=> Acacetin + S-Adenosyl-L-homocysteine + H+  (cytosol)
   Genes: WP_000098896.1 or WI9_RS16625

7. hydroxycinnamoyl-CoA:anthocyanidin 3,5-diglucoside 5-O-glucoside-6-O-hydroxycinnamoyltransferase (HCCOAHCLT)
   Caffeoyl-CoA + Pelargonidin 3,5-di-beta-D-glucoside <=> CoA + H+ + Pelargonidin 3-glucoside 5-caffeoylglucoside  (cytosol)
   Genes: WI9_RS05805

8. hydroxycinnamoyl-CoA:anthocyanidin 3,5-diglucoside 5-O-glucoside-6-O-hydroxycinnamoyltransferase (HCCOAHCMLT)
   Caffeoyl-CoA + Delphinidin 3,5-diglucoside <=> CoA + Delphinidin 3-glucoside 5-caffoyl-glucoside + H+  (cytosol)
   Genes: WI9_RS05805

9. hydroxycinnamoyl-CoA:anthocyanidin 3,5-diglucoside 5-O-glucoside-6-O-hydroxycinnamoyltransferase (HCCOAHCT)
   4-coumaroyl-CoA(4-) + Pelargonidin 3,5-di-beta-D-glucoside <=> Pelargonidin 3-O-beta-D-glucoside 5-O-(6-coumaroyl-beta-D-glucoside) + CoA  (cytosol)
   Genes: WI9_RS05805

10. hydroxycinnamoyl-CoA:anthocyanidin 3,5-diglucoside 5-O-glucoside-6-O-hydroxycinnamoyltransferase (HCLCOAHCT)
   4-coumaroyl-CoA(4-) + Delphinidin 3,5-diglucoside <=> Delphinidin 3-O-beta-D-glucoside 5-O-(6-coumaroyl-beta-D-glucoside) + CoA  (cytosol)
   Genes: WI9_RS05805

11. hydroxycinnamoyl-CoA:anthocyanidin 3,5-diglucoside 5-O-glucoside-6-O-hydroxycinnamoyltransferase (HCMLCOAHCLT)
   Caffeoyl-CoA + Cyanin <=> Cyanidin 3-glucoside 5-caffeoylglucoside + CoA + H+  (cytosol)
   Genes: WI9_RS05805

12. hydroxycinnamoyl-CoA:anthocyanidin 3,5-diglucoside 5-O-glucoside-6-O-hydroxycinnamoyltransferase (HCMLCOAHCT)
   4-coumaroyl-CoA(4-) + Cyanin <=> Cyanidin 3-O-beta-D-glucoside 5-O-(6-coumaroyl-beta-D-glucoside) + CoA  (cytosol)
   Genes: WI9_RS05805

13. Kievitone-hydrate hydro-lyase (KVTNHHL)
   Kievitone hydrate <=> H2O + Kievitone  (cytosol)
   Genes: WI9_RS18020

14. 4-Methylumbelliferyl-acetate acylhydrolase (MBFRLAAH)
   4-Methylumbelliferyl acetate + H2O <=> Acetate + H+ + Hymecromone  (cytosol)
   Genes: WP_000801824.1 or WI9_RS22485

15. Malonyl-CoA:anthranilate N-malonyltransferase (MCOAMT)
   anthranilate + Malonyl-CoA <=> CoA + N-Malonylanthranilate  (cytosol)
   Genes: WP_001186656.1 or WI9_RS01430

16. (R)-mandelate:NAD+ 2-oxidoreductase (MNDLTOR)
   NAD+ + (R)-Mandelate <=> Benzoylformate + H+ + NADH  (cytosol)
   Genes: WI9_RS07480 or WP_000799949.1 or WP_001289180.1

17. quercetin:oxygen 2,3-oxidoreductase (decyclizing) (QRCTNOR)
   O2 + Quercetin <=> 2-Protocatechoylphloroglucinolcarboxylate + carbon monoxide  (cytosol)
   Genes: WP_000639816.1

18. (R)-(+)-Citronellal:NAD+ Oxidoreductase (RCTRNLOR)
   H2O + NAD+ + (R)-(+)-Citronellal <=> Citronellate + 2 H+ + NADH  (cytosol)
   Genes: WI9_RS07480 or WP_000799949.1 or WP_001289180.1

19. (S)-(-)-Citronellal:NAD+ Oxidoreductase (SCTRNLOR)
   H2O + NAD+ + (S)-3,7-Dimethyloct-6-enal <=> Citronellate + 2 H+ + NADH  (cytosol)
   Genes: WP_001289180.1 or WP_000799949.1 or WI9_RS07480

20. thiomorpholine-3-carboxylate:NADP+ 5,6-oxidoreductase (TMCOR)
   NADP+ + Thiomorpholine 3-carboxylate <=> 3,4-Dehydrothiomorpholine-3-carboxylate + H+ + NADPH  (cytosol)
   Genes: WP_001179442.1 or WI9_RS19710

21. thiomorpholine-3-carboxylate:NAD+ 5,6-oxidoreductase (TMRPNCOR)
   NAD+ + Thiomorpholine 3-carboxylate <=> 3,4-Dehydrothiomorpholine-3-carboxylate + H+ + NADH  (cytosol)
   Genes: WP_001179442.1 or WI9_RS19710

22. violaxanthin-neoxanthin isomerase (epoxide-opening) (VXNTHNNI)
   Violaxanthin <=> Neoxanthin  (cytosol)
   Genes: WI9_RS20880 or WI9_RS02275

23. violaxanthin-neoxanthin isomerase (epoxide-opening) (VXTHNNXI)
   9-cis-Neoxanthin <=> 9-cis-Violaxanthin  (cytosol)
   Genes: WI9_RS02275 or WI9_RS20880